Transport, Inner Membrane in Escherichia coli str. K-12 substr. MG1655 (part 1 of 2)
Subsystem of phe_o2 (SBRG/MetPath), a genome-scale metabolic model of Escherichia coli str. K-12 substr. MG1655. It holds 332 reactions and 248 genes.

1. 1,2 diacylglycerol transport via flipping (periplasm to cytoplasm, n-C12:0)
   1,2-Diacyl-sn-glycerol (didodecanoyl, n-C12:0) [periplasm] => 1,2-Diacyl-sn-glycerol (didodecanoyl, n-C12:0) [cytosol]

2. 1,2 diacylglycerol transport via flipping (periplasm to cytoplasm, n-C14:0)
   1,2-Diacyl-sn-glycerol (ditetradecanoyl, n-C14:0) [periplasm] => 1,2-Diacyl-sn-glycerol (ditetradecanoyl, n-C14:0) [cytosol]

3. 1,2 diacylglycerol transport via flipping (periplasm to cytoplasm, n-C14:1)
   1,2-Diacyl-sn-glycerol (ditetradec-7-enoyl, n-C14:1) [periplasm] => 1,2-Diacyl-sn-glycerol (ditetradec-7-enoyl, n-C14:1) [cytosol]

4. 1,2 diacylglycerol transport via flipping (periplasm to cytoplasm, n-C16:0)
   1,2-Diacyl-sn-glycerol (dihexadecanoyl, n-C16:0) [periplasm] => 1,2-Diacyl-sn-glycerol (dihexadecanoyl, n-C16:0) [cytosol]

5. 1,2 diacylglycerol transport via flipping (periplasm to cytoplasm, n-C16:1)
   1,2-Diacyl-sn-glycerol (dihexadec-9-enoyl, n-C16:1) [periplasm] => 1,2-Diacyl-sn-glycerol (dihexadec-9-enoyl, n-C16:1) [cytosol]

6. 1,2 diacylglycerol transport via flipping (periplasm to cytoplasm, n-C18:0)
   1,2-Diacyl-sn-glycerol (dioctadecanoyl, n-C18:0) [periplasm] => 1,2-Diacyl-sn-glycerol (dioctadecanoyl, n-C18:0) [cytosol]

7. 1,2 diacylglycerol transport via flipping (periplasm to cytoplasm, n-C18:1)
   1,2-Diacyl-sn-glycerol (dioctadec-11-enoyl, n-C18:1) [periplasm] => 1,2-Diacyl-sn-glycerol (dioctadec-11-enoyl, n-C18:1) [cytosol]

8. (R)-Propane-1,2-diol facilitated transport (periplasm)
   (R)-Propane-1,2-diol [periplasm] <=> (R)-Propane-1,2-diol [cytosol]

9. (S)-Propane-1,2-diol facilitated transport (periplasm)
   (S)-Propane-1,2-diol [periplasm] <=> (S)-Propane-1,2-diol [cytosol]

10. 1,4-alpha-D-glucan transport via ABC system (periplasm)
   ATP [cytosol] + H2O [cytosol] + 1,4-alpha-D-glucan [periplasm] => 1,4-alpha-D-glucan [cytosol] + ADP [cytosol] + H+ [cytosol] + Phosphate [cytosol]
   Genes: malE and malF and malG and malK

11. 2,3-diaminopropionate transport in via proton symport
   2,3-diaminopropionate [periplasm] + H+ [periplasm] => 2,3-diaminopropionate [cytosol] + H+ [cytosol]

12. 2-Acyl-sn-glycero-3-phosphatidate (n-C12:0) transporter via facilitated diffusion (periplasm)
   2-dodecanoyl-sn-glycerol 3-phosphate [periplasm] => 2-dodecanoyl-sn-glycerol 3-phosphate [cytosol]
   Genes: lplT

13. 2-Acyl-sn-glycero-3-phosphatidate (n-C14:0) transporter via facilitated diffusion (periplasm)
   2-tetradecanoyl-sn-glycerol 3-phosphate [periplasm] => 2-tetradecanoyl-sn-glycerol 3-phosphate [cytosol]
   Genes: lplT

14. 2-Acyl-sn-glycero-3-phosphatidate (n-C14:1) transporter via facilitated diffusion (periplasm)
   2-tetradec-7-enoyl-sn-glycerol 3-phosphate [periplasm] => 2-tetradec-7-enoyl-sn-glycerol 3-phosphate [cytosol]
   Genes: lplT

15. 2-Acyl-sn-glycero-3-phosphatidate (n-C16:0) transporter via facilitated diffusion (periplasm)
   2-hexadecanoyl-sn-glycerol 3-phosphate [periplasm] => 2-hexadecanoyl-sn-glycerol 3-phosphate [cytosol]
   Genes: lplT

16. 2-Acyl-sn-glycero-3-phosphatidate (n-C16:1) transporter via facilitated diffusion (periplasm)
   2-hexadec-9-enoyl-sn-glycerol 3-phosphate [periplasm] => 2-hexadec-9-enoyl-sn-glycerol 3-phosphate [cytosol]
   Genes: lplT

17. 2-Acyl-sn-glycero-3-phosphatidate (n-C18:0) transporter via facilitated diffusion (periplasm)
   2-octadecanoyl-sn-glycerol 3-phosphate [periplasm] => 2-octadecanoyl-sn-glycerol 3-phosphate [cytosol]
   Genes: lplT

18. 2-Acyl-sn-glycero-3-phosphatidate (n-C18:1) transporter via facilitated diffusion (periplasm)
   2-octadec-11-enoyl-sn-glycerol 3-phosphate [periplasm] => 2-octadec-11-enoyl-sn-glycerol 3-phosphate [cytosol]
   Genes: lplT

19. 2-Acyl-sn-glycero-3-phosphoethanolamine (n-C12:0) transporter via facilitated diffusion (periplasm)
   2-Acyl-sn-glycero-3-phosphoethanolamine (n-C12:0) [periplasm] => 2-Acyl-sn-glycero-3-phosphoethanolamine (n-C12:0) [cytosol]
   Genes: lplT

20. 2-Acyl-sn-glycero-3-phosphoethanolamine (n-C14:0) transporter via facilitated diffusion (periplasm)
   2-Acyl-sn-glycero-3-phosphoethanolamine (n-C14:0) [periplasm] => 2-Acyl-sn-glycero-3-phosphoethanolamine (n-C14:0) [cytosol]
   Genes: lplT

21. 2-Acyl-sn-glycero-3-phosphoethanolamine (n-C14:1) transporter via facilitated diffusion (periplasm)
   2-Acyl-sn-glycero-3-phosphoethanolamine (n-C14:1) [periplasm] => 2-Acyl-sn-glycero-3-phosphoethanolamine (n-C14:1) [cytosol]
   Genes: lplT

22. 2-Acyl-sn-glycero-3-phosphoethanolamine (n-C16:0) transporter via facilitated diffusion (periplasm)
   2-Acyl-sn-glycero-3-phosphoethanolamine (n-C16:0) [periplasm] => 2-Acyl-sn-glycero-3-phosphoethanolamine (n-C16:0) [cytosol]
   Genes: lplT

23. 2-Acyl-sn-glycero-3-phosphoethanolamine (n-C16:1) transporter via facilitated diffusion (periplasm)
   2-Acyl-sn-glycero-3-phosphoethanolamine (n-C16:1) [periplasm] => 2-Acyl-sn-glycero-3-phosphoethanolamine (n-C16:1) [cytosol]
   Genes: lplT

24. 2-Acyl-sn-glycero-3-phosphoethanolamine (n-C18:0) transporter via facilitated diffusion (periplasm)
   2-Acyl-sn-glycero-3-phosphoethanolamine (n-C18:0) [periplasm] => 2-Acyl-sn-glycero-3-phosphoethanolamine (n-C18:0) [cytosol]
   Genes: lplT

25. 2-Acyl-sn-glycero-3-phosphoethanolamine (n-C18:1) transporter via facilitated diffusion (periplasm)
   2-Acyl-sn-glycero-3-phosphoethanolamine (n-C18:1) [periplasm] => 2-Acyl-sn-glycero-3-phosphoethanolamine (n-C18:1) [cytosol]
   Genes: lplT

26. 2-Acyl-sn-glycero-3-phosphoglycerol (n-C12:0) transporter via facilitated diffusion (periplasm)
   2-Acyl-sn-glycero-3-phosphoglycerol (n-C12:0) [periplasm] => 2-Acyl-sn-glycero-3-phosphoglycerol (n-C12:0) [cytosol]
   Genes: lplT

27. 2-Acyl-sn-glycero-3-phosphoglycerol (n-C14:0) transporter via facilitated diffusion (periplasm)
   2-Acyl-sn-glycero-3-phosphoglycerol (n-C14:0) [periplasm] => 2-Acyl-sn-glycero-3-phosphoglycerol (n-C14:0) [cytosol]
   Genes: lplT

28. 2-Acyl-sn-glycero-3-phosphoglycerol (n-C14:1) transporter via facilitated diffusion (periplasm)
   2-Acyl-sn-glycero-3-phosphoglycerol (n-C14:1) [periplasm] => 2-Acyl-sn-glycero-3-phosphoglycerol (n-C14:1) [cytosol]
   Genes: lplT

29. 2-Acyl-sn-glycero-3-phosphoglycerol (n-C16:0) transporter via facilitated diffusion (periplasm)
   2-Acyl-sn-glycero-3-phosphoglycerol (n-C16:0) [periplasm] => 2-Acyl-sn-glycero-3-phosphoglycerol (n-C16:0) [cytosol]
   Genes: lplT

30. 2-Acyl-sn-glycero-3-phosphoglycerol (n-C16:1) transporter via facilitated diffusion (periplasm)
   2-Acyl-sn-glycero-3-phosphoglycerol (n-C16:1) [periplasm] => 2-Acyl-sn-glycero-3-phosphoglycerol (n-C16:1) [cytosol]
   Genes: lplT

31. 2-Acyl-sn-glycero-3-phosphoglycerol (n-C18:0) transporter via facilitated diffusion (periplasm)
   2-Acyl-sn-glycero-3-phosphoglycerol (n-C18:0) [periplasm] => 2-Acyl-sn-glycero-3-phosphoglycerol (n-C18:0) [cytosol]
   Genes: lplT

32. 2-Acyl-sn-glycero-3-phosphoglycerol (n-C18:1) transporter via facilitated diffusion (periplasm)
   2-Acyl-sn-glycero-3-phosphoglycerol (n-C18:1) [periplasm] => 2-Acyl-sn-glycero-3-phosphoglycerol (n-C18:1) [cytosol]
   Genes: lplT

33. 3-hydroxypropionate transport via proton symport (periplasm)
   3-Hydroxypropanoate [cytosol] + H+ [cytosol] => 3-Hydroxypropanoate [periplasm] + H+ [periplasm]

34. 5-Dehydro-D-gluconate transport via proton symport, reversible (periplasm)
   5-Dehydro-D-gluconate [periplasm] + H+ [periplasm] <=> 5-Dehydro-D-gluconate [cytosol] + H+ [cytosol]
   Genes: idnT

35. 5-Methylthio-D-ribose transport via proton symport (periplasm)
   5-Methylthio-D-ribose [cytosol] + H+ [cytosol] => 5-Methylthio-D-ribose [periplasm] + H+ [periplasm]

36. Acetoacetate transport via proton symport  (periplasm)
   Acetoacetate [periplasm] + H+ [periplasm] <=> Acetoacetate [cytosol] + H+ [cytosol]
   Genes: atoE

37. Acetaldehyde reversible transport (periplasm)
   Acetaldehyde [periplasm] <=> Acetaldehyde [cytosol]
   Genes: none (spontaneous)

38. N-Acetyl-D-glucosamine transport via PEP:Pyr PTS  (periplasm)
   Phosphoenolpyruvate [cytosol] + N-Acetyl-D-glucosamine [periplasm] => N-Acetyl-D-glucosamine 6-phosphate [cytosol] + Pyruvate [cytosol]
   Genes: (crr and ptsG and ptsH and ptsI) or (nagE and ptsH and ptsI)

39. Pyruvate reversible transport via proton symport (periplasm)
   H+ [periplasm] + Pyruvate [periplasm] <=> H+ [cytosol] + Pyruvate [cytosol]

40. N-acetyl-D-mannosamine transport via PTS  (periplasm)
   Phosphoenolpyruvate [cytosol] + N-Acetyl-D-mannosamine [periplasm] => N-Acetyl-D-mannosamine 6-phosphate [cytosol] + Pyruvate [cytosol]
   Genes: manX and manY and manZ and ptsH and ptsI

41. N-acetylmuramate transport via PEP:Pyr PTS (periplasm)
   Phosphoenolpyruvate [cytosol] + N-Acetylmuramate [periplasm] => N-acetylmuramate 6-phosphate [cytosol] + Pyruvate [cytosol]
   Genes: crr and murP and ptsH and ptsI

42. N-acetylneuraminate proton symport (periplasm)
   N-Acetylneuraminate [periplasm] + H+ [periplasm] => N-Acetylneuraminate [cytosol] + H+ [cytosol]
   Genes: nanT

43. O-Acetyl-L-serine export via facilitated transport
   O-Acetyl-L-serine [cytosol] => O-Acetyl-L-serine [periplasm]
   Genes: eamB or eamA

44. Acetate reversible transport via proton symport (periplasm)
   Acetate [periplasm] + H+ [periplasm] <=> Acetate [cytosol] + H+ [cytosol]

45. Na+/Acetate symport (periplasm)
   Acetate [periplasm] + Sodium [periplasm] => Acetate [cytosol] + Sodium [cytosol]
   Genes: actP

46. Adenine transport via proton symport (reversible) (periplasm)
   Adenine [periplasm] + H+ [periplasm] <=> Adenine [cytosol] + H+ [cytosol]
   Genes: xanP or adeP

47. Adenosine transport in via proton symport (periplasm)
   Adenosine [periplasm] + H+ [periplasm] => Adenosine [cytosol] + H+ [cytosol]
   Genes: nupG or nupC

48. Adenosine transport in via proton symport (periplasm)
   Adenosine [periplasm] + H+ [periplasm] <=> Adenosine [cytosol] + H+ [cytosol]
   Genes: xapB

49. Adenosylcobalamin transport via ABC system (periplasm)
   ATP [cytosol] + H2O [cytosol] + Adenosylcobalamin [periplasm] => Adenosylcobalamin [cytosol] + ADP [cytosol] + H+ [cytosol] + Phosphate [cytosol]
   Genes: btuC and btuD and btuF

50. 2-oxoglutarate reversible transport via symport (periplasm)
   2-Oxoglutarate [periplasm] + H+ [periplasm] <=> 2-Oxoglutarate [cytosol] + H+ [cytosol]
   Genes: kgtP

51. D-alanyl-D-alanine (DalaDala) transport via ABC system (periplasm)
   ATP [cytosol] + H2O [cytosol] + D-Alanyl-D-alanine [periplasm] => ADP [cytosol] + D-Alanyl-D-alanine [cytosol] + H+ [cytosol] + Phosphate [cytosol]
   Genes: (ddpA and ddpB and ddpC and ddpD and ddpF) or (dppA and dppB and dppC and dppD and dppF)

52. L-alanine transport via ABC system (periplasm)
   ATP [cytosol] + H2O [cytosol] + L-Alanine [periplasm] => ADP [cytosol] + L-Alanine [cytosol] + H+ [cytosol] + Phosphate [cytosol]
   Genes: livF and livG and livH and livJ and livM

53. L-alanine transport in via proton symport (periplasm)
   L-Alanine [periplasm] + H+ [periplasm] <=> L-Alanine [cytosol] + H+ [cytosol]

54. L-alanine transport in via proton symport (periplasm)
   L-Alanine [periplasm] + H+ [periplasm] => L-Alanine [cytosol] + H+ [cytosol]
   Genes: cycA

55. L-alanine transport in via sodium symport (periplasm)
   L-Alanine [periplasm] + Sodium [periplasm] => L-Alanine [cytosol] + Sodium [cytosol]
   Genes: yaaJ

56. Allantoin transport in via proton symport (periplasm)
   Allantoin [periplasm] + H+ [periplasm] <=> Allantoin [cytosol] + H+ [cytosol]
   Genes: allW

57. D-allose transport via ABC system (periplasm)
   ATP [cytosol] + H2O [cytosol] + D-Allose [periplasm] => ADP [cytosol] + D-Allose [cytosol] + H+ [cytosol] + Phosphate [cytosol]
   Genes: alsA and alsB and alsC

58. Aerobactin transport via ABC system (periplasm)
   ATP [cytosol] + H2O [cytosol] + Aerobactin [periplasm] => ADP [cytosol] + Aerobactin [cytosol] + H+ [cytosol] + Phosphate [cytosol]
   Genes: fhuB and fhuC and fhuD

59. Arbutin transport via PEP:Pyr PTS (periplasm)
   Phosphoenolpyruvate [cytosol] + Arbutin [periplasm] => Arbutin 6-phosphate [cytosol] + Pyruvate [cytosol]
   Genes: (bglF and ptsH and ptsI) or (ascF and ptsH and ptsI)

60. L-ascorbate transport via PEP:Pyr PTS (periplasm)
   Phosphoenolpyruvate [cytosol] + L-Ascorbate [periplasm] => L-ascorbate-6-phosphate [cytosol] + Pyruvate [cytosol]
   Genes: ptsH and ptsI and ulaC and ulaB and ulaA

61. L-asparagine transport via ABC system (periplasm)
   ATP [cytosol] + H2O [cytosol] + L-Asparagine [periplasm] => ADP [cytosol] + L-Asparagine [cytosol] + H+ [cytosol] + Phosphate [cytosol]

62. L-asparagine reversible transport via proton symport (periplasm)
   L-Asparagine [periplasm] + H+ [periplasm] <=> L-Asparagine [cytosol] + H+ [cytosol]
   Genes: ansP

63. Arsenite efflux via ATP hydrolysis (periplasm), EC 3.6.3.16
   Arsenite [cytosol] + ATP [cytosol] + H2O [cytosol] => ADP [cytosol] + H+ [cytosol] + Phosphate [cytosol] + Arsenite [periplasm]
   Genes: arsB

64. L-aspartate transport via ABC system (periplasm), EC 3.6.3.21
   ATP [cytosol] + H2O [cytosol] + L-Aspartate [periplasm] => ADP [cytosol] + L-Aspartate [cytosol] + H+ [cytosol] + Phosphate [cytosol]
   Genes: gltI and gltJ and gltK and gltL

65. L-aspartate transport in via proton symport (periplasm)
   L-Aspartate [periplasm] + H+ [periplasm] <=> L-Aspartate [cytosol] + H+ [cytosol]

66. Aspartate transport via proton symport (2 H) (periplasm)
   L-Aspartate [periplasm] + 2 H+ [periplasm] => L-Aspartate [cytosol] + 2 H+ [cytosol]
   Genes: dctA

67. L-asparate transport via proton symport (3 H) (periplasm)
   L-Aspartate [periplasm] + 3 H+ [periplasm] => L-Aspartate [cytosol] + 3 H+ [cytosol]
   Genes: dcuA or dcuB

68. L-aspartate transport in via proton symport (periplasm)
   L-Aspartate [periplasm] + H+ [periplasm] => L-Aspartate [cytosol] + H+ [cytosol]
   Genes: gltP

69. Beta-alanine transport in via proton symport (periplasm)
   Beta-Alanine [periplasm] + H+ [periplasm] => Beta-Alanine [cytosol] + H+ [cytosol]
   Genes: cycA

70. Biotin transport via proton symport (periplasm)
   Biotin [periplasm] + H+ [periplasm] => Biotin [cytosol] + H+ [cytosol]

71. Butanesulfonate transport via ABC system (periplasm)
   ATP [cytosol] + H2O [cytosol] + Butanesulfonate [periplasm] => ADP [cytosol] + Butanesulfonate [cytosol] + H+ [cytosol] + Phosphate [cytosol]
   Genes: (ssuA and ssuB and ssuC) or (tauA and tauB and tauC)

72. Butyrate transport via proton symport, reversible (periplasm)
   Butyrate (n-C4:0) [periplasm] + H+ [periplasm] <=> Butyrate (n-C4:0) [cytosol] + H+ [cytosol]
   Genes: atoE

73. Cobinamide transport via ABC system (uptake, periplasm), EC 3.6.3.33
   ATP [cytosol] + H2O [cytosol] + Cobinamide [periplasm] => ADP [cytosol] + Cobinamide [cytosol] + H+ [cytosol] + Phosphate [cytosol]
   Genes: btuC and btuD and btuF

74. Cob(1)alamin transport via ABC system (periplasm), EC 3.6.3.33
   ATP [cytosol] + H2O [cytosol] + Cob(I)alamin [periplasm] => ADP [cytosol] + Cob(I)alamin [cytosol] + H+ [cytosol] + Phosphate [cytosol]
   Genes: btuC and btuD and btuF

75. L-Cysteinylglycine (Cys-Gly) transport via ABC system (periplasm)
   ATP [cytosol] + H2O [cytosol] + Cys-Gly [periplasm] => ADP [cytosol] + Cys-Gly [cytosol] + H+ [cytosol] + Phosphate [cytosol]
   Genes: dppA and dppB and dppC and dppD and dppF

76. Choline transport via ABC system (periplasm)
   ATP [cytosol] + H2O [cytosol] + Choline [periplasm] => ADP [cytosol] + Choline [cytosol] + H+ [cytosol] + Phosphate [cytosol]
   Genes: yehW and yehX and yehY and osmF

77. Choline transport via proton symport (periplasm)
   Choline [periplasm] + H+ [periplasm] => Choline [cytosol] + H+ [cytosol]
   Genes: betT or yeaV

78. Chitobiose transport via PEP:Pyr PTS (periplasm)
   Phosphoenolpyruvate [cytosol] + N,N'-diacetylchitobiose [periplasm] => Diacetylchitobiose-6-phosphate [cytosol] + Pyruvate [cytosol]
   Genes: ptsI

79. CO2 transporter via diffusion (periplasm)
   CO2 [periplasm] <=> CO2 [cytosol]
   Genes: none (spontaneous)

80. Coprogen transport via ABC system (periplasm)
   ATP [cytosol] + H2O [cytosol] + Coprogen [periplasm] => ADP [cytosol] + Coprogen [cytosol] + H+ [cytosol] + Phosphate [cytosol]
   Genes: fhuB and fhuC and fhuD

81. L-carnitine transport via ABC system (periplasm)
   ATP [cytosol] + H2O [cytosol] + L-Carnitine [periplasm] => ADP [cytosol] + L-Carnitine [cytosol] + H+ [cytosol] + Phosphate [cytosol]
   Genes: proV and proW and proX

82. L-carnitine outward transport (H+ antiport)
   L-Carnitine [periplasm] + H+ [periplasm] <=> L-Carnitine [cytosol] + H+ [cytosol]
   Genes: proP

83. Carnitine/butyrobetaine antiporter (periplasm)
   Gamma-butyrobetaine [cytosol] + L-Carnitine [periplasm] => L-Carnitine [cytosol] + Gamma-butyrobetaine [periplasm]
   Genes: caiT

84. Cytosine transport in via proton symport (periplasm)
   Cytosine [periplasm] + H+ [periplasm] => Cytosine [cytosol] + H+ [cytosol]
   Genes: codB

85. Crotonobetaine transport via ABC system (periplasm)
   ATP [cytosol] + H2O [cytosol] + Crotonobetaine [periplasm] => ADP [cytosol] + Crotonobetaine [cytosol] + H+ [cytosol] + Phosphate [cytosol]
   Genes: proV and proW and proX

86. Cronobetaine outward transport (H+ antiport)
   Crotonobetaine [periplasm] + H+ [periplasm] <=> Crotonobetaine [cytosol] + H+ [cytosol]
   Genes: proP

87. Cyanate transport via proton symport (periplasm)
   Cyanate [periplasm] + H+ [periplasm] => Cyanate [cytosol] + H+ [cytosol]
   Genes: cynX

88. D-cysteine uptake via ABC system (periplasm)
   ATP [cytosol] + H2O [cytosol] + D-Cysteine [periplasm] => ADP [cytosol] + D-Cysteine [cytosol] + H+ [cytosol] + Phosphate [cytosol]

89. Cytidine transport in via proton symport (periplasm)
   Cytidine [periplasm] + H+ [periplasm] => Cytidine [cytosol] + H+ [cytosol]
   Genes: nupC or nupG

90. Cytidine transport in via proton symport (periplasm)
   Cytidine [periplasm] + H+ [periplasm] <=> Cytidine [cytosol] + H+ [cytosol]
   Genes: xapB

91. D-lactate transport via proton symport (periplasm)
   H+ [periplasm] + D-Lactate [periplasm] <=> H+ [cytosol] + D-Lactate [cytosol]
   Genes: lldP or glcA

92. Deoxyadenosine transport in via proton symport (periplasm)
   Deoxyadenosine [periplasm] + H+ [periplasm] => Deoxyadenosine [cytosol] + H+ [cytosol]
   Genes: nupG or nupC

93. D-alanine transport in via proton symport (periplasm)
   D-Alanine [periplasm] + H+ [periplasm] => D-Alanine [cytosol] + H+ [cytosol]
   Genes: cycA

94. M-diaminopimelic acid ABC transport (periplasm)
   ATP [cytosol] + H2O [cytosol] + Meso-2,6-Diaminoheptanedioate [periplasm] => Meso-2,6-Diaminoheptanedioate [cytosol] + ADP [cytosol] + H+ [cytosol] + Phosphate [cytosol]

95. Deoxycytidine transport in via proton symport (periplasm)
   Deoxycytidine [periplasm] + H+ [periplasm] => Deoxycytidine [cytosol] + H+ [cytosol]
   Genes: nupC or nupG

96. 2-dehydro-3-deoxy-D-gluconate transport via proton symport, reversible (periplasm)
   2-Dehydro-3-deoxy-D-gluconate [periplasm] + H+ [periplasm] <=> 2-Dehydro-3-deoxy-D-gluconate [cytosol] + H+ [cytosol]
   Genes: kdgT

97. Deoxyguanosine transport in via proton symport (periplasm)
   Deoxyguanosine [periplasm] + H+ [periplasm] => Deoxyguanosine [cytosol] + H+ [cytosol]
   Genes: nupG

98. Dihydroxyacetone transport via facilitated diffusion (periplasm)
   Dihydroxyacetone [periplasm] <=> Dihydroxyacetone [cytosol]

99. Deoxyinosine transport in via proton symport (periplasm)
   Deoxyinosine [periplasm] + H+ [periplasm] => Deoxyinosine [cytosol] + H+ [cytosol]
   Genes: nupG

100. Dimethyl sulfoxide transport via diffusion (periplasm)
   Dimethyl sulfoxide [periplasm] <=> Dimethyl sulfoxide [cytosol]
   Genes: none (spontaneous)

101. D-serine transport in via proton symport (periplasm)
   H+ [periplasm] + D-Serine [periplasm] => H+ [cytosol] + D-Serine [cytosol]
   Genes: cycA

102. Deoxyuridine transport in via proton symport (periplasm)
   Deoxyuridine [periplasm] + H+ [periplasm] => Deoxyuridine [cytosol] + H+ [cytosol]
   Genes: nupG or nupC

103. Ethanolamine transport in via proton symport
   Ethanolamine [periplasm] + H+ [periplasm] => Ethanolamine [cytosol] + H+ [cytosol]

104. Ethanesulfonate transport via ABC system (periplasm)
   ATP [cytosol] + H2O [cytosol] + Ethanesulfonate [periplasm] => ADP [cytosol] + Ethanesulfonate [cytosol] + H+ [cytosol] + Phosphate [cytosol]
   Genes: ssuA and ssuB and ssuC

105. Ethanol reversible transport via diffusion (periplasm)
   Ethanol [periplasm] <=> Ethanol [cytosol]
   Genes: none (spontaneous)

106. Fructose-6-phosphate transport via phosphate antiport (periplasm)
   2 Phosphate [cytosol] + D-Fructose 6-phosphate [periplasm] => D-Fructose 6-phosphate [cytosol] + 2 Phosphate [periplasm]
   Genes: uhpT

107. Formaldehyde transport via diffusion (periplasm)
   Formaldehyde [periplasm] <=> Formaldehyde [cytosol]
   Genes: none (spontaneous)

108. Enterochelin transport (secretion)
   Enterochelin [cytosol] + H+ [periplasm] => H+ [cytosol] + Enterochelin [periplasm]
   Genes: entS

109. Fructoselysine transport via proton symport (periplasm)
   Fructoselysine [periplasm] + H+ [periplasm] => Fructoselysine [cytosol] + H+ [cytosol]
   Genes: frlA

110. D-fructuronate transport via proton symport, reversible (periplasm)
   D-Fructuronate [periplasm] + H+ [periplasm] <=> D-Fructuronate [cytosol] + H+ [cytosol]
   Genes: gntP

111. Fructose transport via PEP:Pyr PTS (f6p generating) (periplasm)
   Phosphoenolpyruvate [cytosol] + D-Fructose [periplasm] => D-Fructose 6-phosphate [cytosol] + Pyruvate [cytosol]
   Genes: manX and manY and manZ and ptsH and ptsI

112. D-fructose transport via PEP:Pyr PTS (periplasm)
   Phosphoenolpyruvate [cytosol] + D-Fructose [periplasm] => D-Fructose 1-phosphate [cytosol] + Pyruvate [cytosol]
   Genes: fruA and fruB and ptsH and ptsI

113. L-fucose transport via proton symport (periplasm)
   L-Fucose [periplasm] + H+ [periplasm] <=> L-Fucose [cytosol] + H+ [cytosol]
   Genes: fucP

114. Fumarate transport via proton symport (2 H) (periplasm)
   Fumarate [periplasm] + 2 H+ [periplasm] => Fumarate [cytosol] + 2 H+ [cytosol]
   Genes: dctA

115. Fumarate transport via proton symport (3 H) (periplasm)
   Fumarate [periplasm] + 3 H+ [periplasm] => Fumarate [cytosol] + 3 H+ [cytosol]
   Genes: dcuA or dcuB or dcuC

116. Sn-glycerol-3-phosphocholine transport via ABC system (periplasm)
   ATP [cytosol] + H2O [cytosol] + Sn-Glycero-3-phosphocholine [periplasm] => ADP [cytosol] + Sn-Glycero-3-phosphocholine [cytosol] + H+ [cytosol] + Phosphate [cytosol]
   Genes: ugpA and ugpB and ugpC and ugpE

117. Sn-glycerol-3-phosphoethanolamine transport via ABC system (periplasm)
   ATP [cytosol] + H2O [cytosol] + Sn-Glycero-3-phosphoethanolamine [periplasm] => ADP [cytosol] + Sn-Glycero-3-phosphoethanolamine [cytosol] + H+ [cytosol] + Phosphate [cytosol]
   Genes: ugpA and ugpB and ugpC and ugpE

118. Sn-glycerol-3-phosphoglycerol transport via ABC system (periplasm)
   ATP [cytosol] + H2O [cytosol] + Glycerophosphoglycerol [periplasm] => ADP [cytosol] + Glycerophosphoglycerol [cytosol] + H+ [cytosol] + Phosphate [cytosol]
   Genes: ugpA and ugpB and ugpC and ugpE

119. Sn-glycerol-3-phosphoethanolamine transport via ABC system (periplasm)
   ATP [cytosol] + H2O [cytosol] + Sn-Glycero-3-phospho-1-inositol [periplasm] => ADP [cytosol] + Sn-Glycero-3-phospho-1-inositol [cytosol] + H+ [cytosol] + Phosphate [cytosol]
   Genes: ugpA and ugpB and ugpC and ugpE

120. Sn-glycerol-3-phosphoserine transport via ABC system (periplasm)
   ATP [cytosol] + H2O [cytosol] + Glycerophosphoserine [periplasm] => ADP [cytosol] + Glycerophosphoserine [cytosol] + H+ [cytosol] + Phosphate [cytosol]
   Genes: ugpA and ugpB and ugpC and ugpE

121. Glucose-6-phosphate transport via phosphate antiport (periplasm)
   2 Phosphate [cytosol] + D-Glucose 6-phosphate [periplasm] => D-Glucose 6-phosphate [cytosol] + 2 Phosphate [periplasm]
   Genes: uhpT

122. L-galactonate transport via proton symport (periplasm)
   L-Galactonate [periplasm] + H+ [periplasm] => L-Galactonate [cytosol] + H+ [cytosol]
   Genes: lgoT

123. D-galactonate transport via proton symport (periplasm)
   D-Galactonate [periplasm] + H+ [periplasm] => D-Galactonate [cytosol] + H+ [cytosol]
   Genes: dgoT

124. D-galactarte transport via proton symport, reversible (periplasm)
   D-Galactarate [periplasm] + H+ [periplasm] <=> D-Galactarate [cytosol] + H+ [cytosol]
   Genes: gudP or garP

125. Galactitol transport via PEP:Pyr PTS (periplasm)
   Phosphoenolpyruvate [cytosol] + Galactitol [periplasm] => Galactitol 1-phosphate [cytosol] + Pyruvate [cytosol]
   Genes: gatA and gatB and gatC and ptsH and ptsI

126. D-galacturonate transport via proton symport, reversible (periplasm)
   D-Galacturonate [periplasm] + H+ [periplasm] <=> D-Galacturonate [cytosol] + H+ [cytosol]
   Genes: exuT

127. D-galactose transport via ABC system (periplasm), EC 3.6.3.17
   ATP [cytosol] + H2O [cytosol] + D-Galactose [periplasm] => ADP [cytosol] + D-Galactose [cytosol] + H+ [cytosol] + Phosphate [cytosol]
   Genes: (mglA and mglB and mglC) or (yjfF and ytfQ and ytfR and ytfT)

128. D-galactose transport in via proton symport (periplasm)
   D-Galactose [periplasm] + H+ [periplasm] => D-Galactose [cytosol] + H+ [cytosol]
   Genes: galP

129. D-Glucosamine 6-phosphate transport via phosphate antiport (periplasm)
   2 Phosphate [cytosol] + D-Glucosamine 6-phosphate [periplasm] => D-Glucosamine 6-phosphate [cytosol] + 2 Phosphate [periplasm]
   Genes: uhpT

130. D-glucosamine transport via PEP:Pyr PTS (periplasm)
   Phosphoenolpyruvate [cytosol] + D-Glucosamine [periplasm] => D-Glucosamine 6-phosphate [cytosol] + Pyruvate [cytosol]
   Genes: manX and manY and manZ and ptsH and ptsI

131. D-gluconate transport via proton symport, reversible (periplasm)
   D-Gluconate [periplasm] + H+ [periplasm] <=> D-Gluconate [cytosol] + H+ [cytosol]
   Genes: gntP or gntU or gntT or idnT

132. D-glucarate transport via proton symport, reversible (periplasm)
   D-Glucarate [periplasm] + H+ [periplasm] <=> D-Glucarate [cytosol] + H+ [cytosol]
   Genes: garP or gudP

133. D-glucuronate transport via proton symport, reversible (periplasm)
   D-Glucuronate [periplasm] + H+ [periplasm] <=> D-Glucuronate [cytosol] + H+ [cytosol]
   Genes: kdgT or exuT

134. D-glucose transport via ABC system (periplasm), EC 3.6.3.17
   ATP [cytosol] + H2O [cytosol] + D-Glucose [periplasm] => ADP [cytosol] + D-Glucose [cytosol] + H+ [cytosol] + Phosphate [cytosol]
   Genes: mglA and mglB and mglC

135. D-glucose transport via PEP:Pyr PTS (periplasm)
   Phosphoenolpyruvate [cytosol] + D-Glucose [periplasm] => D-Glucose 6-phosphate [cytosol] + Pyruvate [cytosol]
   Genes: (crr and malX and ptsH and ptsI) or (crr and ptsG and ptsH and ptsI) or (manX and manY and manZ and ptsH and ptsI)

136. D-glucose transport in via proton symport (periplasm)
   D-Glucose [periplasm] + H+ [periplasm] => D-Glucose [cytosol] + H+ [cytosol]
   Genes: galP

137. L-glutamine transport via ABC system (periplasm), EC 3.6.3.21
   ATP [cytosol] + H2O [cytosol] + L-Glutamine [periplasm] => ADP [cytosol] + L-Glutamine [cytosol] + H+ [cytosol] + Phosphate [cytosol]
   Genes: glnH and glnP and glnQ

138. L-glutamate transport via ABC system (periplasm), EC 3.6.3.21
   ATP [cytosol] + H2O [cytosol] + L-Glutamate [periplasm] => ADP [cytosol] + L-Glutamate [cytosol] + H+ [cytosol] + Phosphate [cytosol]
   Genes: gltI and gltJ and gltK and gltL

139. 4-aminobutyrate/glutamate antiport (periplasm)
   4-Aminobutanoate [cytosol] + L-Glutamate [periplasm] <=> L-Glutamate [cytosol] + 4-Aminobutanoate [periplasm]
   Genes: gadC

140. 4-aminobutyrate transport in via proton symport (periplasm)
   4-Aminobutanoate [periplasm] + H+ [periplasm] => 4-Aminobutanoate [cytosol] + H+ [cytosol]
   Genes: gabP

141. L-glutamate transport via proton symport, reversible (periplasm)
   L-Glutamate [periplasm] + H+ [periplasm] <=> L-Glutamate [cytosol] + H+ [cytosol]
   Genes: gltP

142. Na+/glutamate symport (periplasm)
   L-Glutamate [periplasm] + Sodium [periplasm] => L-Glutamate [cytosol] + Sodium [cytosol]
   Genes: gltS

143. Glyceraldehyde facilitated diffusion (periplasm)
   D-Glyceraldehyde [periplasm] <=> D-Glyceraldehyde [cytosol]
   Genes: glpF

144. Glycine betaine transport via ABC system (periplasm)
   ATP [cytosol] + H2O [cytosol] + Glycine betaine [periplasm] => ADP [cytosol] + Glycine betaine [cytosol] + H+ [cytosol] + Phosphate [cytosol]
   Genes: yehW and yehX and yehY and osmF

145. Glycine betaine transport via proton symport (periplasm)
   Glycine betaine [periplasm] + H+ [periplasm] => Glycine betaine [cytosol] + H+ [cytosol]
   Genes: yeaV or proP

146. Sn-Glycerol 2-phosphate transport via ABC system (periplasm)
   ATP [cytosol] + H2O [cytosol] + Glycerol 2-phosphate [periplasm] => ADP [cytosol] + Glycerol 2-phosphate [cytosol] + H+ [cytosol] + Phosphate [cytosol]
   Genes: ugpA and ugpB and ugpC and ugpE

147. Sn-Glycerol 3-phosphate transport via ABC system (periplasm), EC 3.6.3.20
   ATP [cytosol] + H2O [cytosol] + Glycerol 3-phosphate [periplasm] => ADP [cytosol] + Glycerol 3-phosphate [cytosol] + H+ [cytosol] + Phosphate [cytosol]
   Genes: ugpA and ugpB and ugpC and ugpE

148. Glycerol-3-phosphate : phosphate antiporter (periplasm)
   Phosphate [cytosol] + Glycerol 3-phosphate [periplasm] => Glycerol 3-phosphate [cytosol] + Phosphate [periplasm]
   Genes: glpT

149. D-glycerate transport via proton symport, reversible (periplasm)
   (R)-Glycerate [periplasm] + H+ [periplasm] <=> (R)-Glycerate [cytosol] + H+ [cytosol]
   Genes: gudP or garP

150. Glycolate transport via proton symport, reversible (periplasm)
   Glycolate [periplasm] + H+ [periplasm] <=> Glycolate [cytosol] + H+ [cytosol]
   Genes: lldP or glcA

151. Glycolate transport via sodium symport (periplasm)
   Glycolate [periplasm] + Sodium [periplasm] => Glycolate [cytosol] + Sodium [cytosol]
   Genes: actP

152. Glycerol transport via channel (periplasm)
   Glycerol [cytosol] <=> Glycerol [periplasm]
   Genes: glpF (can also be spontaneous)

153. Glycine transport in via proton symport (periplasm)
   Glycine [periplasm] + H+ [periplasm] => Glycine [cytosol] + H+ [cytosol]
   Genes: cycA or yeaV

154. Glycine transport in via proton symport (periplasm)
   Glycine [periplasm] + H+ [periplasm] <=> Glycine [cytosol] + H+ [cytosol]

155. Glycine transport in via sodium symport (periplasm)
   Glycine [periplasm] + Sodium [periplasm] => Glycine [cytosol] + Sodium [cytosol]
   Genes: yaaJ

156. Guanosine transport in via proton symport (periplasm)
   Guanosine [periplasm] + H+ [periplasm] => Guanosine [cytosol] + H+ [cytosol]
   Genes: nupG

157. Guanine transport in via proton symport (periplasm)
   Guanine [periplasm] + H+ [periplasm] => Guanine [cytosol] + H+ [cytosol]
   Genes: xanP

158. Guanine transport via diffusion (periplasm)
   Guanine [periplasm] <=> Guanine [cytosol]

159. H2O transport via diffusion (periplasm)
   H2O [periplasm] <=> H2O [cytosol]
   Genes: aqpZ (can also be spontaneous)

160. H2s transport (periplasm)
   Hydrogen sulfide [cytosol] => Hydrogen sulfide [periplasm]
   Genes: none (spontaneous)

161. Hydrogen transport diffusion (periplasm)
   H2 [periplasm] <=> H2 [cytosol]
   Genes: none (spontaneous)

162. 3-hydroxycinnamic acid transport via proton symport, reversible (periplasm)
   3-hydroxycinnamic acid [periplasm] + H+ [periplasm] <=> 3-hydroxycinnamic acid [cytosol] + H+ [cytosol]
   Genes: mhpT

163. Hexanoate transport via proton symport, reversible (periplasm)
   H+ [periplasm] + Hexanoate (n-C6:0) [periplasm] <=> H+ [cytosol] + Hexanoate (n-C6:0) [cytosol]
   Genes: atoE

164. L-histidine transport via ABC system (periplasm), EC 3.6.3.21
   ATP [cytosol] + H2O [cytosol] + L-Histidine [periplasm] => ADP [cytosol] + H+ [cytosol] + L-Histidine [cytosol] + Phosphate [cytosol]
   Genes: hisJ and hisM and hisP and hisQ

165. L-histidine reversible transport via proton symport (periplasm)
   H+ [periplasm] + L-Histidine [periplasm] <=> H+ [cytosol] + L-Histidine [cytosol]
   Genes: aroP

166. L-homoserineserine efflux via proton symport
   L-Homoserine [cytosol] + H+ [periplasm] => H+ [cytosol] + L-Homoserine [periplasm]
   Genes: rhtA or rhtB

167. 3-(3-hydroxyphenyl)propionate transport via proton symport, reversible (periplasm)
   3-(3-hydroxy-phenyl)propionate [periplasm] + H+ [periplasm] <=> 3-(3-hydroxy-phenyl)propionate [cytosol] + H+ [cytosol]
   Genes: mhpT

168. Hypoxanthine transport (periplasm)
   Hypoxanthine [periplasm] <=> Hypoxanthine [cytosol]

169. L-idonate transport via proton symport, reversible (periplasm), EC 3.6.3
   H+ [periplasm] + L-Idonate [periplasm] <=> H+ [cytosol] + L-Idonate [cytosol]
   Genes: idnT

170. L-isoleucine transport via ABC system (periplasm)
   ATP [cytosol] + H2O [cytosol] + L-Isoleucine [periplasm] => ADP [cytosol] + H+ [cytosol] + L-Isoleucine [cytosol] + Phosphate [cytosol]
   Genes: livF and livG and livH and livJ and livM

171. L-isoleucine reversible transport via proton symport (periplasm)
   H+ [periplasm] + L-Isoleucine [periplasm] <=> H+ [cytosol] + L-Isoleucine [cytosol]
   Genes: brnQ